Model Exported from COBRA Toolbox (pwendering/COMMIT): Exchange and demand reactions
Organism: an organism or community that the file does not name
77 reactions.

Boundary reactions, cytosol, leaves the system: Biomass.
Boundary reactions, extracellular space, both ways: H2O; PPi; D-Glucose; Mn2+; Zinc; Cu2+; Calcium; Sulfur; Chloride; Co2+; Potassium; Magnesium; Fe3+; Benzoate; Sulfate.
Boundary reactions, extracellular space, leaves the system: MNXM1004; Sulfite; MNXM1118; MNXM12; CO2; Uracil; MNXM15900; Ammonium; Thiamin; Propionate (n-C3:0); Hexanoate (n-C6:0); Sucrose; MNXM168170; Adenine; MNXM1709; Fe3+; H+; Benzoate; L-Isoleucine; N-Acetyl-D-mannosamine; Undecaprenyl phosphate; MNXM254; Succinate; Acetate; MNXM280; Oxalate; Glycine; Ethanol; MNXM305; MNXM332; MNXM361; MNXM373; O-Phospho-L-serine; D-Galactose; Formate; D-Glyceraldehyde; MNXM440; Malonate; MNXM493; MNXM506; Sulfate; Bicarbonate; D-Mannitol; MNXM622; L-Fucose; MNXM662; MNXM730; MNXM74; Acetaldehyde; MNXM770; MNXM77; L-Glutamate; Hydrogen sulfide; Glycerol; MNXM89621; Fumarate; Phosphate; Fe2+; L-Proline; TRHL; D-Sorbitol.